v4.1.2 (Halion1/dFBA-Y.lipo): genome-scale metabolic model of Yarrowia lipolytica
File iYali-tidy W29 strain final.xml in the GitHub repository Halion1/dFBA-Y.lipo.

The model has 1947 reactions, 1687 metabolites and 850 genes. Metabolites by compartment: cytoplasm 584, mitochondrion 284, extracellular 167, peroxisome 124, endoplasmic reticulum membrane 103, endoplasmic reticulum 89, lipid particle 83, Golgi 71, cell envelope 49, nucleus 46, mitochondrial membrane 36, vacuole 18, vacuolar membrane 17, Golgi membrane 16.

Subsystems (reactions, genes):
- Reactions with no subsystem: 679, 183
- Biosynthesis of secondary metabolites: 401, 246
- Biosynthesis of antibiotics: 279, 200
- Exchange and demand reactions: 160, 0
- Biosynthesis of amino acids: 138, 97
- Fatty acid metabolism: 106, 33
- Carbon metabolism: 102, 98
- Purine metabolism: 85, 52
- Peroxisome: 83, 24
- Fatty acid degradation: 81, 25
- Sphingolipid metabolism: 80, 10
- Biosynthesis of unsaturated fatty acids: 79, 17
- Pyrimidine metabolism: 77, 29
- Gluconeogenesis: 68, 49
- Glycolysis: 68, 49
- Valine, leucine and isoleucine degradation: 55, 26
- 2-Oxocarboxylic acid metabolism: 54, 30
- Cysteine and methionine metabolism: 52, 35
- Inositol phosphate metabolism: 51, 18
- Pyruvate metabolism: 50, 47
- Glycerophospholipid metabolism: 46, 30
- Glycine, serine and threonine metabolism: 42, 33
- Fatty acid elongation: 42, 7
- Terpenoid backbone biosynthesis: 36, 15
- Aminoacyl-tRNA biosynthesis: 36, 35
- Phenylalanine, tyrosine and tryptophan biosynthesis: 35, 20
- Glyoxylate and dicarboxylate metabolism: 35, 41
- Arginine and proline metabolism: 33, 19
- Tyrosine metabolism: 33, 18
- Citrate cycle (TCA cycle): 33, 31
- Fatty acid biosynthesis: 32, 15
- Glycerolipid metabolism: 31, 29
- Alanine, aspartate and glutamate metabolism: 30, 21
- Nicotinate and nicotinamide metabolism: 30, 20
- One carbon pool by folate: 29, 17
- Pantothenate and CoA biosynthesis: 25, 17
- Tryptophan metabolism: 25, 24
- Phosphatidylinositol signaling system: 25, 8
- Steroid biosynthesis: 25, 19
- Propanoate metabolism: 23, 28
- Amino sugar and nucleotide sugar metabolism: 23, 26
- Glutathione metabolism: 23, 21
- Valine, leucine and isoleucine biosynthesis: 22, 11
- Arginine biosynthesis: 22, 15
- Pentose phosphate pathway: 21, 20
- Histidine metabolism: 20, 11
- Starch and sucrose metabolism: 19, 26
- Phenylalanine metabolism: 19, 12
- beta-Alanine metabolism: 19, 11
- Fructose and mannose metabolism: 19, 15
- Lysine degradation: 18, 18
- Sulfur metabolism: 16, 35
- Lysine biosynthesis: 16, 13
- Oxidative phosphorylation: 16, 64
- Autophagy - yeast: 15, 6
- Pentose and glucuronate interconversions: 15, 23
- Porphyrin and chlorophyll metabolism: 14, 13
- Thiamine metabolism: 13, 7
- Galactose metabolism: 13, 10
- Model specific: 12, 0
- Riboflavin metabolism: 12, 9
- Folate biosynthesis: 12, 8
- Alkane metabolism: 12, 13
- Selenocompound metabolism: 11, 11
- Biotin metabolism: 11, 12
- Ubiquinone and other terpenoid-quinone biosynthesis: 10, 11
- ABC transporters: 10, 2
- Butanoate metabolism: 9, 8
- Vitamin B6 metabolism: 8, 4
- Glycosylphosphatidylinositol (GPI)-anchor biosynthesis: 7, 9
- Transport, ER membrane to vacuolar membrane: 7, 0
- Transport, ER membrane to cell envelope: 7, 0
- Transport, extracellular: 7, 2
- MAPK signaling pathway - yeast: 6, 15
- Synthesis and degradation of ketone bodies: 6, 5
- Transport, ER membrane to lipid particle: 6, 0
- Longevity regulating pathway - multiple species: 5, 7
- Meiosis - yeast: 5, 4
- Transport, ER membrane to Golgi membrane: 5, 0
- Nitrogen metabolism: 4, 4
- Transport, ER membrane to mitochondrial membrane: 4, 0
- C5-Branched dibasic acid metabolism: 3, 3
- Monobactam biosynthesis: 3, 3
- N-Glycan biosynthesis: 3, 3
- RNA degradation: 3, 2
- Taurine and hypotaurine metabolism: 3, 3
- Sesquiterpenoid and triterpenoid biosynthesis: 3, 2
- Transport, ER membrane: 3, 0
- Transport, lipid particle: 3, 0
- Atrazine degradation: 2, 3
- Other types of O-glycan biosynthesis: 2, 7
- Various types of N-glycan biosynthesis: 2, 5
- Phosphonate and phosphinate metabolism: 2, 2
- Carbapenem biosynthesis: 2, 2
- Phagosome: 2, 13
- AGE-RAGE signaling pathway in diabetic complications: 2, 1
- Transport, envelope: 2, 0
- Transport, nucleus: 2, 0
- Transport, mitochondrial membrane: 2, 0
- Transport, peroxisome: 2, 3
- Cell cycle - yeast: 1, 1
- Mannose type O-glycan biosynthesis: 1, 3
- Sulfur relay system: 1, 2
- Transport, vacuolar membrane: 1, 0
- Transport, ER membrane to nucleus: 1, 0
- Transport, mitochondrion: 1, 0

Biomass reaction Biomass production: 0.0757 AMP + 86.7881 ATP + 0.4068 chitin + 0.0578 CMP + 0.0383 dAMP + 0.0377 dCMP + 0.0377 dGMP + 0.0383 dTMP + 0.093 GMP + 0.0032 trehalose + 0.0623 UMP + 0.4415 (1-3)-beta-D-glucan + 0.1104 mannan + protein + lipids => 86.7881 ADP + 86.7881 phosphate + biomass